SRR9275445.asm1 (Gibbons-Lab/2021_microbiome_course_data), a genome-scale metabolic model of an organism or community that the file does not name: subsystems with one or two reactions
The model file names no subsystems; reactions are grouped by the subsystem or pathway that their identifiers have in BiGG, VMH, KEGG or MetaCyc, so a group may be only a fragment of its pathway.

1 2 Propanediol Catabolism
- (R)-Propane-1,2-diol => H2O + Propanal in the cytosol. R Propane 1 2 diol dehydratase, no gene assigned.

Pantothenate and CoA biosynthesis
- 2-Dehydropantoate <=> 3-Methyl-2-oxobutanoate + Formaldehyde in the cytosol. 2-dehydropantoate formaldehyde-lyase (3-methyl-2-oxobutanoate-forming) (EC 2.1.2.11, 4.1.2.12), no gene assigned.

Ubiquinone and other terpenoid-quinone biosynthesis
- 2-Oxoglutarate + H+ + Isochorismate <=> 2-Succinyl-6-hydroxy-2,4-cyclohexadiene-1-carboxylate + CO2 + Pyruvate in the cytosol. 2 succinyl 6 hydroxy 2 4 cyclohexadiene 1 carboxylate synthase (EC 2.2.1.9, 2.5.1.64, 4.1.1.71, 4.1.3.-, 4.2.99.20), no gene assigned.
- All-trans-Heptaprenyl diphosphate + Isopentenyl diphosphate => All-trans-Octaprenyl diphosphate + Diphosphate in the cytosol. R05611, no gene assigned.

Urea cycle and metabolism of amino groups
- 4-Aminobutanal + H2O + NADP+ <=> 4-Aminobutanoate + 2 H+ + NADPH in the cytosol. 4-Aminobutyraldehyde:NAD+ oxidoreductase (EC 1.2.1.3), encoded by k141_67_131.

Aromatic Acid Breakdown
- 4-Hydroxyphenylacetaldehyde + H2O + NAD+ <=> 4-Hydroxyphenylacetate + 2 H+ + NADH in the cytosol. Aldehyde dehydrogenase  4 hydroxyphenylacetaldehyde  NAD (EC 1.2.1.53), encoded by k141_67_131.

Aminosugars metabolism
- N-Acetyl-D-glucosamine 6-phosphate <=> N-Acetyl-D-glucosamine 1-phosphate in the cytosol. Phosphoacetylglucosamine mutase (EC 5.4.2.3), encoded by k141_65_16.

Selenoamino acid metabolism
- O-Acetyl-L-serine + Selenide => Acetate + Selenocysteine in the cytosol. O3-Acetyl-L-serine acetate-lyase (adding hydrogen sulfide), cytosol (EC 2.5.1.47), encoded by k141_67_163.
- NADPH + Selenocysteine => L-Alanine + NADP+ + Selenide in the cytosol. Selenocysteine lyase (nadph), encoded by k141_47_102.

Alternate Carbon, Butanediol Metabolism
- R Acetoin + CoA + NAD+ => Acetaldehyde + Acetyl-CoA + H+ + NADH in the cytosol. Acetoin dehydrogenase, encoded by k141_54_22.

Pyruvate Met
- Acetyl phosphate + H2O => Acetate + H+ + Phosphate in the cytosol. Acylphosphatase (2) (EC 3.6.1.7), encoded by k141_42_3.

Lysine biosynthesis
- L-Glutamate + N-Acetyl-L-2-amino-6-oxopimelate <=> 2-Oxoglutarate + N6-Acetyl-LL-2,6-diaminoheptanedioate in the cytosol. E N-acetyl-L,L-diaminopimelate aminotransferase (EC 2.6.1.-), encoded by k141_67_68.
- H2O + N6-Acetyl-LL-2,6-diaminoheptanedioate <=> LL-2,6-Diaminoheptanedioate + Acetate in the cytosol. N-acetyl-L,L-diaminopimelate deacetylase (EC 3.5.1.47), encoded by k141_47_11.

aminophosphonate metabolism
- 2-Aminoethylphosphonate + Pyruvate => Phosphonoacetaldehyde + L-Alanine + H+ in the cytosol. 2 aminoethylphosphonate pyruvate transaminase (EC 2.6.1.37), no gene assigned.

Coenzymes and prosthetic groups
- 5-amino-1-(5-phospho-D-ribosyl)imidazole + H2O => 4-Amino-5-hydroxymethyl-2-methylpyrimidine + Glycolaldehyde + 0.5 O2 + Phosphate in the cytosol. 4 amino 5 hydroxymethyl 2 methylpyrimidine synthetase, encoded by k141_16_80.

Amino acid metabolism: Cysteine and Methionine metabolism
- O Acetyl L homoserine + Hydrogen sulfide => Acetate + L-Homocysteine + H+ in the cytosol. O-aceytlhomoserine thiol lyase, encoded by k141_47_33.

IMP Biosynthesis
- 5-amino-1-(5-phospho-D-ribosyl)imidazole + CO2 <=> 5-amino-1-(5-phospho-D-ribosyl)imidazole-4-carboxylate + H+ in the cytosol. Phosphoribosylaminoimidazole carboxylase (EC 4.1.1.21), encoded by k141_67_136 or k141_67_137 or (k141_67_136 and k141_67_137).

Stickland Reaction
- (S)-3-Methyl-2-oxopentanoate + L-Glutamate <=> 2-Oxoglutarate + L-Isoleucine in the cytosol. Branched-chain-amino-acid transaminase, encoded by k141_47_119.
- 2-Oxoglutarate + D-Alanine <=> D-Glutamate + Pyruvate in the cytosol. D-alanine transaminase (EC 2.6.1.21), encoded by k141_11_29.

Glycerolipid metabolism
- D-Glyceraldehyde + H+ + NADPH <=> Glycerol + NADP+ in the cytosol. Alcohol dehydrogenase  glycerol  NADP (EC 1.1.1.2, 1.1.1.21, 1.1.1.372, 1.1.1.72), encoded by k141_15_10 or k141_15_105 or k141_33_2 or k141_42_1 or k141_46_49 or k141_67_119.
- D-Glyceraldehyde + H2O + NAD+ => (R)-Glycerate + 2 H+ + NADH in the cytosol. D-Glyceraldehyde dehydrogenase (EC 1.2.1.3), encoded by k141_67_131.

Lysine degradation
- H2O + (S)-Methylmalonate semialdehyde + NAD+ <=> 2 H+ + Methylmalonate + NADH in the cytosol. ALDH_1, no gene assigned.
- Glutaryl-CoA mitochondria <=> Crotonoyl-CoA + CO2 + H+ in the cytosol. GCDH, no gene assigned.

Other Amino Acid Metabolism
- Acetamide + H2O => Acetate + Ammonium in the cytosol. Amidase (EC 3.5.1.4), encoded by k141_63_16.
- Choline + NAD+ => Betaine aldehyde + H+ + NADH in the cytosol. Choline dehydrogenase (EC 1.1.1.1), encoded by k141_15_10 or k141_15_105.

Phenylalanine, tyrosine and tryptophan biosynthesis
- Chorismate + Ammonium => Anthranilate + H2O + H+ + Pyruvate in the cytosol. Anthranilate synthase 2 (EC 4.1.3.27), encoded by k141_26_20 or k141_7_15 or (k141_26_20 and k141_7_15).

beta-Alanine metabolism
- Beta-Alanine + Pyruvate <=> L-Alanine + Malonate semialdehyde in the cytosol. B alanine pyruvate aminotransferase (EC 2.6.1.18), encoded by k141_70_27.

Cofactor and Prosthetic Group Biosynthesis, Pantothenate and CoA Biosynthesis
- ATP + H+ + Pantetheine 4'-phosphate => Dephospho-CoA + Diphosphate in the cytosol. ATP:pantetheine-4'-phosphate adenylyltransferase (EC 2.7.7.3), encoded by k141_63_135.

Cell Envelope Biosynthesis, Cellulose Metabolism
- Cellobiose + H2O => 2 D-Glucose in the periplasm. Beta glucosidase  periplasmic, encoded by k141_18_5.

Other function
- Choline + FAD => Betaine aldehyde + FADH2 in the cytosol. Choline dehydrogenase  FAD dependent (EC 1.1.99.1), encoded by k141_52_15.

Carbon metabolism
- Carbon monoxide + 2 Oxidized ferredoxin + H2O <=> CO2 + 2 Reduced ferredoxin + 2 H+ in the cytosol. MNXR26399, no gene assigned.

Membrane bioenergetics
- 2 H+ [cytosol] + Menaquinol 7 [cytosol] + 0.5 O2 [cytosol] => H2O [cytosol] + 2 H+ [extracellular space] + Menaquinone 7 [cytosol]. Menaquinol oxidase  71 protons, encoded by k141_25_2.
- FMN C17H19N4O9P + H+ + NADPH => Flavin mononucleotide reduced C17H21N4O9P + NADP+ in the cytosol. FMN reductase  NADPH dependent, no gene assigned.

Alternate Carbon and Nitrogen source, Ectoine Metabolism
- L-2,4-Diaminobutanoate + 2-Oxoglutarate + H+ <=> L-Aspartate 4-semialdehyde + L-Glutamate in the cytosol. DABA aminotransferase, encoded by k141_70_27.

One carbon pool by folate
- 7,8-Dihydrofolate + H+ + NADH => NAD+ + 5,6,7,8-Tetrahydrofolate in the cytosol. Dihydrofolate reductase (NAD+) (EC 1.5.1.3), encoded by k141_15_20.
- S Aminomethyldihydrolipoylprotein CH6NS2X + 5,6,7,8-Tetrahydrofolate => Dihydrolipolprotein H2S2X + 5,10-Methylenetetrahydrofolate + Ammonium in the cytosol. Glycine cleavage complex (EC 2.1.2.10), no gene assigned.

Alternate Carbon, Ascorbate and Aldarate Metabolism
- 2,5-diketo-D-gluconate + H+ + NADPH => 2-Dehydro-D-gluconate + NADP+ in the cytosol. 2 5 diketo D gluconate reductase, encoded by k141_46_49.

Alternate Carbon and Nitrogen source, D Amino acids Metabolism
- L-Methionine <=> D-Methionine in the cytosol. Methionine racemase, no gene assigned.

Pyrimidine catabolism
- 5,6-dihydrouracil + NADP+ <=> H+ + NADPH + Uracil in the cytosol. Dihydrouracil dehydrogenase (NADP) (EC 1.3.1.2), encoded by k141_22_4 or (k141_17_10 and k141_22_4).

Methionine Salvage
- 2,3-diketo-5-methylthio-1-phosphopentane + H2O => 1,2-Dihydroxy-5-(methylthio)pent-1-en-3-one + Phosphate in the cytosol. Enolase-phosphatase E1 (EC 3.1.3.77), no gene assigned.

Energy Production and Conversion
- FADH2 + Menaquinone 7 => FAD + Menaquinol 7 in the cytosol. FADH2 dehydrogenase (menaquinone 7 as acceptor), no gene assigned.
- Glyceraldehyde 3-phosphate + NAD+ + Phosphate => 3-Phospho-D-glyceroyl phosphate + NADH + H+ in the cytosol. Glyceraldehyde-3-phosphate dehydrogenase, encoded by k141_42_81.

Cholesterol metabolism
- Farnesyl diphosphate + Isopentenyl diphosphate => Geranylgeranyl diphosphate + Diphosphate in the cytosol. Farnesyltranstransferase (EC 2.5.1.29), encoded by k141_11_34 or k141_16_67.
- Acetoacetyl-CoA + Acetyl-CoA + H2O => CoA + H+ + Hydroxymethylglutaryl CoA in the cytosol. Hydroxymethylglutaryl CoA synthase (EC 2.3.3.10), no gene assigned.

Glucan Metabolism
- Beta-1,3/1,4-glucan (Barley, n=4, Glc beta1->3,4 Glc) + 3 H2O => 4 D-Glucose in the cytosol. Glucan hydrolysis by beta-1,4- and beta-1,3 glucosidase, encoded by k141_18_5 or k141_52_2.
- Beta-1,3/1,4-glucan (Barley, n=6, Glc beta1->3,4 Glc) + 5 H2O => 6 D-Glucose in the cytosol. Glucan hydrolysis by beta-1,4- and beta-1,3 glucosidase, encoded by k141_18_5 or k141_52_2.

Glutathione metabolism
- 2 Reduced glutathione + Hydrogen peroxide => Oxidized glutathione + 2 H2O in the cytosol. Glutathione peridoxase (EC 1.11.1.9), encoded by k141_70_34.

Hydrogen production
- H+ + NADPH <=> Hydrogen + NADP+ in the cytosol. Bidirectional [NiFe] Hydrogenase (EC 1.12.1.3, 1.12.1.5), no gene assigned.

Lipids
- 3-Hydroxy-2-methylpropanoate + NAD+ => H+ + S Methylmalonate semialdehyde + NADH in the cytosol. 3 hydroxyacyl CoA dehydrogenase, no gene assigned.
- Acetyl-CoA + 17 H+ + 6 Malonyl CoA + 12 NADPH => 6 CO2 + 7 CoA + 5 H2O + 12 NADP+ + Tetradecanoate (n-C14:0) in the cytosol. B-ketoacyl synthetase (n-C14:0) (EC 2.3.1.41), encoded by k141_58_27.

Phenylacetyl-CoA pathway
- (3S)-3-Hydroxyadipyl-CoA => Hydrogen + 3-Oxoadipyl-CoA in the cytosol. 3-hydroxyadipyl-CoA dehydrogenase, encoded by k141_16_24.

Sulfite metabolism
- Mercaptopyruvate + Sulfite => Pyruvate + Thiosulfate in the cytosol. 3-Mercaptopyruvate:Cyanide Sulfurtransferase, no gene assigned.

Citrate cycle (TCA cycle)
- Isocitrate + NAD+ <=> 2-Oxoglutarate + CO2 + NADH in the cytosol. Isocitrate dehydrogenase (NAD) (EC 1.1.1.286, 1.1.1.41), encoded by k141_65_50.

Fatty acid elongation
- Acetyl-CoA + 20 H+ + 7 Malonyl CoA + 14 NADPH => 7 CO2 + 8 CoA + 6 H2O + Hexadecanoate (n-C16:0) + 14 NADP+ in the cytosol. B-ketoacyl synthetase (palmitate, n-C16:0) (EC 2.3.1.41, 2.3.1.85), encoded by k141_58_27.

L-alpha-aminoadipic acid (L-AAA) biosynthesis
- 2-Oxoglutarate + L-Lysine <=> L 2 Aminoadipate 6 semialdehyde + L-Glutamate in the cytosol. R00457, no gene assigned.

Laminarine Metabolism
- H2O + Laminaribiose => 2 D-Glucose in the cytosol. Laminaribiase, encoded by k141_18_5 or k141_52_2.

Mannan Metabolism
- H2O + Mannotriose (beta-1,4) => D-Mannose + Mannobiose (beta-1,4) in the cytosol. Mannase, no gene assigned.
- H2O + Mannobiose (beta-1,4) => 2 D-Mannose in the cytosol. Mannase, no gene assigned.

Alternate Carbon
- D-Mannose <=> D-Glucose in the cytosol. Manose epimerase, encoded by k141_42_53.

Terpenoid backbone biosynthesis
- 2-C-methyl-D-erythritol 2,4-cyclodiphosphate + Reduced ferredoxin + H+ <=> Oxidized ferredoxin + 1-hydroxy-2-methyl-2-(E)-butenyl 4-diphosphate + H2O in the cytosol. MECDPDH4E, encoded by k141_16_64.
- 2-C-methyl-D-erythritol 2,4-cyclodiphosphate + NADPH => 1-hydroxy-2-methyl-2-(E)-butenyl 4-diphosphate + H2O + NADP+ in the cytosol. 2C-methyl-D-erythritol 2,4 cyclodiphosphate dehydratase, encoded by k141_16_64.

Inositol phosphate metabolism
- D-Glucose 6-phosphate <=> 1D-myo-Inositol 3-phosphate in the cytosol. 1D-myo-inositol-3-phosphate lyase (isomerizing) (EC 5.5.1.4), no gene assigned.
- H2O + 1D-myo-Inositol 3-phosphate => Myo-Inositol + Phosphate in the cytosol. 1D-myo-Inositol 3-phosphate phosphohydrolase (EC 3.1.3.25), encoded by k141_27_55.

Propanoate metabolism
- CoA + (S)-Methylmalonate semialdehyde + NAD+ => CO2 + NADH + Propanoyl-CoA in the cytosol. (S)-Methylmalonate semialdehyde:NAD+ oxidoreductase (CoA-propanoylating) (EC 1.2.1.27), no gene assigned.
- ATP + Bicarbonate + Propanoyl-CoA => ADP + H+ + (S)-Methylmalonyl-CoA + Phosphate in the cytosol. Propionyl-CoA carboxylase (EC 6.4.1.3), encoded by k141_25_12 or (k141_25_12 and k141_25_13).

Sulfur metabolism
- Methanethiol + 3 H2O + 3 NADP+ <=> 4 H+ + Methanesulfonate + 3 NADPH in the cytosol. Metanesulfonate reductase  NADPH2 (EC 1.8.2.2), no gene assigned.
- 2 H+ + Adenosine 3',5'-bisphosphate + Sulfate <=> H2O + 3'-Phosphoadenylyl sulfate in the cytosol. PAPSSH (EC 3.6.2.2), no gene assigned.

Channel-type facilitator
- Nitrite [cytosol] <=> Nitrite [extracellular space]. Nitrite transport, extracellular, no gene assigned.
- Zinc [extracellular space] => Zinc [cytosol]. Cation Diffusion Facilitator (Cdf) Tcdb:2.A.4.2.3, encoded by k141_11_7.

Other
- H+ + Ammonia <=> Ammonium in the cytosol. Ammomnium proton dissociation, spontaneous (no gene).

NO3 transport
- Nitrate [extracellular space] <=> Nitrate [cytosol]. Nitrate transport, extracellular, no gene assigned.

Biomass and maintenance functions
- ATP + H2O => ADP + H+ + Phosphate in the cytosol. Nucleoside-triphosphatase (ATP) (EC 3.6.1.15, 3.6.1.3, 3.6.1.5, 3.6.1.8, 3.6.3.1, 3.6.3.10, 3.6.3.11, 3.6.3.12, 3.6.3.14, 3.6.3.15, 3.6.3.16, 3.6.3.17, 3.6.3.18, 3.6.3.19, 3.6.3.2, 3.6.3.20, 3.6.3.21, 3.6.3.22, 3.6.3.23, 3.6.3.24, 3.6.3.25, 3.6.3.26, 3.6.3.27, 3.6.3.28, 3.6.3.29, 3.6.3.3, 3.6.3.30, 3.6.3.31, 3.6.3.32, 3.6.3.33, 3.6.3.34, 3.6.3.35, 3.6.3.36, 3.6.3.37, 3.6.3.38, 3.6.3.39, 3.6.3.4, 3.6.3.40, 3.6.3.41, 3.6.3.42, 3.6.3.43, 3.6.3.44, 3.6.3.46, 3.6.3.47, 3.6.3.48, 3.6.3.49, 3.6.3.5, 3.6.3.50, 3.6.3.51, 3.6.3.52, 3.6.3.53, 3.6.3.54, 3.6.3.6, 3.6.3.7, 3.6.3.8, 3.6.3.9, 3.6.4.1, 3.6.4.10, 3.6.4.11, 3.6.4.12, 3.6.4.13, 3.6.4.2, 3.6.4.3, 3.6.4.4, 3.6.4.5, 3.6.4.6, 3.6.4.7, 3.6.4.8, 3.6.4.9), encoded by k141_58_20.
- ATP + H2O => ADP + H+ + Phosphate in the cytosol. ATP maintenance requirement (EC 3.6.1.15, 3.6.1.3, 3.6.1.5), no gene assigned.

Nitrite metabolism
- Nitrate + Reduced thioredoxin => H2O + Nitrite + Oxidized thioredoxin in the cytosol. NTRARz, encoded by k141_70_34.

ORN transport
- ATP [cytosol] + H2O [cytosol] + Ornithine [extracellular space] => ADP [cytosol] + H+ [cytosol] + Ornithine [cytosol] + Phosphate [cytosol]. Ornithine transport via ABC system (EC 3.6.3.21), encoded by k141_16_45.

TCA cycle
- ATP + Bicarbonate + Pyruvate => ADP + H+ + Oxaloacetate + Phosphate in the cytosol. Pyruvate carboxylase (EC 6.4.1.1), encoded by k141_25_13.
- Dihydrolipoamide + NAD+ => H+ + Lipoamide + NADH in the cytosol. Pyruvate dehydrogenase (dihydrolipoamide dehydrogenase) reversible (EC 1.8.1.4), encoded by k141_15_57 or k141_67_81.

Glycolysis
- CoA + FMN C17H19N4O9P + H+ + Pyruvate => Acetyl-CoA + CO2 + Reduced FMN in the cytosol. PDH2, no gene assigned.

Gluconeogenesis
- H+ + Lipoamide + Pyruvate => S-Acetyldihydrolipoamide + CO2 in the cytosol. Pyruvate dehydrogenase (lipoamide) (EC 1.2.4.1), encoded by k141_15_57.
- S-Acetyldihydrolipoamide + CoA <=> Acetyl-CoA + Dihydrolipoamide in the cytosol. Pyruvate dehydrogenase (dihydrolipoamide) reversible (EC 2.3.1.12, 2.3.1.168), no gene assigned.

Vitamin B6 metabolism
- Pyridoxamine + Pyruvate <=> L-Alanine + Pyridoxal in the cytosol. Pyridoxamine-pyruvic transaminase, no gene assigned.
- H+ + NADPH + Pyridoxal => NADP+ + Pyridoxine in the cytosol. Pyridoxine:NADP+ 4-oxidoreductase (EC 1.1.1.65), encoded by k141_63_137.

Phenylalanine metabolism
- H2O + O2 + Phenethylamine => Hydrogen peroxide + Ammonium + Phenylacetaldehyde in the cytosol. Phenethylamine oxidase (EC 1.4.3.21, 1.4.3.22, 1.4.3.4, 1.4.3.6), no gene assigned.

Pyruvate metabolism/TCA Reactions
- Bicarbonate + Phosphoenolpyruvate => Oxaloacetate + Phosphate in the cytosol. Phosphoenolpyruvate carboxylase, encoded by k141_4_10.

Phosphonate and phosphate metabolism
- Phosphonoacetaldehyde + H2O + H+ + NAD+ => NADH + Phosphonoacetate in the cytosol. PHHL2, encoded by k141_67_131.
- H2O + Phosphonoacetate <=> Acetate + 3 H+ + Phosphate in the cytosol. PHHL, no gene assigned.

Calvin cycle/Pentose phosphate pathway
- D-Fructose 6-phosphate + Phosphate => Acetyl phosphate + D-Erythrose 4-phosphate + H2O in the cytosol. Phosphoketolase (fructose-6-phosphate utilizing), encoded by k141_47_5.

Inorganic polyphosphates metabolism
- 47 GDP + Polyphosphate 50 => 47 GTP + Inorganic triphosphate in the cytosol. Polyphosphate utilization  GDP dependent, encoded by k141_34_19.
- 47 ATP + Inorganic triphosphate <=> 47 ADP + Polyphosphate 50 in the cytosol. Polyphosphate kinase  PolyP synthesis, encoded by k141_34_19.

Translation
- Alpha-D-Ribose 5-phosphate + Uracil => H2O + Pseudouridine 5 phosphate in the cytosol. Pseudouridylate synthase, encoded by k141_16_89 or k141_65_3.

Raffinose Metabolism
- H2O + Raffinose => D-Fructose + Melibiose in the cytosol. Raffinose hydrolyzing enzyme (EC 3.2.1.26), encoded by k141_16_71.

Alternate Carbon source
- H2O + Raffinose => D-Fructose + Melibiose in the periplasm. Raffinose hydrolase (EC 3.2.1.26), encoded by k141_16_71.

Oxidoreduction of electron transfer metabolites
- H+ + NADPH + Succinyl-CoA <=> CoA + NADP+ + Succinic semialdehyde in the cytosol. Succinyl-coA reductase (NADPH) (EC 1.2.1.76), encoded by k141_15_105.

Thiamin Biosynthesis
- L-Cysteine + 1-deoxy-D-xylulose + L-Tyrosine => 4-Hydroxy-benzyl alcohol + 4-Methyl-5-(2-hydroxyethyl)-thiazole + CO2 + H2O + 2 H+ + Ammonium + Pyruvate in the cytosol. THZSN, encoded by k141_67_61.

Aminosugar metabolism
- H2O + UDP-N-acetyl-D-glucosamine <=> N-Acetyl-D-mannosamine + H+ + UDP in the cytosol. UDP-N-acetyl-D-glucosamine 2-epimerase (Hydrolysis) (EC 3.2.1.183, 5.1.3.14, 5.1.3.7), encoded by k141_46_29 or k141_63_190.
- UDP-N-acetyl-D-glucosamine <=> UDP-N-acetyl-D-galactosamine in the cytosol. UDP-N-acetylglucosamine 4-epimerase (EC 5.1.3.2, 5.1.3.7), encoded by k141_15_41 or k141_63_190.

Peptidoglycan Metabolism
- Undecaprenyl-diphospho-N-acetylmuramoyl-L-alanyl-gamma-D-glutamyl-L-lysyl-D-alanyl-D-alanine + UDP-N-acetyl-D-glucosamine => H+ + Undecaprenyl-diphospho-N-acetylmuramoyl-(N-acetylglucosamine)-L-alanyl-gamma-D-glutamyl-L-lysyl-D-alanyl-D-alanine + UDP in the cytosol. UDP-N-acetylglucosamine-N-acetylmuramyl-(pentapeptide)pyrophosphoryl-undecaprenol N-acetylglucosamine transferase (EC 2.4.1.227), encoded by k141_42_33.